# Phenylalanine metabolism - Brevundimonas sp. M20
KEGG pathway breu00360
Organism: Brevundimonas sp. M20 (Prokaryotes > Bacteria > Alphaproteobacteria > Brevundimonas)
Derived from the reference map by orthology, which does not show that the pathway is active here.
Only part of this genome's gene assignments is listed here.
Class: Metabolism > Amino acid metabolism

Reactions:
  (3S)-3-Hydroxyadipyl-CoA => 3-Oxoadipyl-CoA. (3S)-3-Hydroxyadipyl-CoA + NAD+ <=> 3-Oxoadipyl-CoA + NADH + H+ (R06941, EC 1.1.1.157). Catalysed by 3-hydroxybutyryl-CoA dehydrogenase: FKQ52_01590.
  Phenylpyruvate <=> L-Phenylalanine. L-Phenylalanine + 2-Oxoglutarate <=> Phenylpyruvate + L-Glutamate (R00694, EC 2.6.1.1). Catalysed by aspartate aminotransferase: FKQ52_09815.
  L-Phenylalanine => 2-Phenylacetamide. L-Phenylalanine + Oxygen <=> 2-Phenylacetamide + CO2 (R00698, EC 1.11.1.21). Catalysed by catalase-peroxidase: katG (FKQ52_00965).
